L-isoleucine biosynthesis V in an organism or community that the file does not name
Subsystem of GCA_000012845.1 (dienerlab/2026_strain_course), a genome-scale metabolic model of an organism or community that the file does not name. It holds 6 reactions and 2 genes.

1. Acetate:CoA ligase (AMP-forming), EC 6.2.1.1
   ATP + CoA + Acetate → H+ + AMP + PPi + Acetyl-CoA  (cytosol)
   Genes: CP000140_1_2286
   KEGG R00235; MetaNetX MNXR95413

2. ATP:acetate adenylyltransferase, EC 6.2.1.1
   ATP + Acetate → PPi + Acetyl adenylate  (cytosol)
   Genes: CP000140_1_2286
   KEGG R00316; MetaNetX MNXR105307

3. acetyl adenylate:CoA acetyltransferase, EC 6.2.1.1
   CoA + Acetyl adenylate → H+ + AMP + Acetyl-CoA  (cytosol)
   Genes: CP000140_1_2286
   KEGG R00236; MetaNetX MNXR105304

4. L-Leucine:2-oxoglutarate aminotransferase, EC 2.6.1.42
   2-Oxoglutarate + L-Leucine ⇌ L-Glutamate + 4MOP  (cytosol)
   Genes: CP000140_1_1811
   KEGG R01090; MetaNetX MNXR96229

5. L-Valine:2-oxoglutarate aminotransferase, EC 2.6.1.42
   2-Oxoglutarate + L-Valine ⇌ L-Glutamate + 3-Methyl-2-oxobutanoate  (cytosol)
   Genes: CP000140_1_1811
   KEGG R01214; MetaNetX MNXR96230

6. L-Isoleucine:2-oxoglutarate aminotransferase, EC 2.6.1.42
   2-Oxoglutarate + L-Isoleucine ⇌ L-Glutamate + 3MOP  (cytosol)
   Genes: CP000140_1_1811
   KEGG R02199; MetaNetX MNXR96228

Genes: CP000140_1_2286, CP000140_1_1811